Lactobacillus fermentum strain HFB3 (Tjmoutinho/Lactobacillus): Glycerolipid metabolism
Organism: Limosilactobacillus fermentum
4 reactions and 12 genes.
The model file names no subsystems; reactions are grouped by the subsystem or pathway that their identifiers have in BiGG, VMH, KEGG or MetaCyc, so a group may be only a fragment of its pathway.

- NAD + Glycerol <-> NADH + H+ + Glycerone in the cytosol. glycerol:NAD+ 2-oxidoreductase (EC 1.1.1.6), encoded by 1613__SBML_DOTSBML_DOT__peg.1021 or 1613__SBML_DOTSBML_DOT__peg.1021.
- ATP + Glycerol <-> ADP + H+ + Glycerol-3-phosphate in the cytosol. ATP:glycerol 3-phosphotransferase (EC 2.7.1.30), encoded by 1613__SBML_DOTSBML_DOT__peg.365 or 1613__SBML_DOTSBML_DOT__peg.366.
- NAD + Glycerol <-> NADH + H+ + D-Glyceraldehyde in the cytosol. Glycerol:NAD+ oxidoreductase (EC 1.1.1.-, 1.1.1.1, 1.1.1.21), encoded by 1613__SBML_DOTSBML_DOT__peg.1715 or 1613__SBML_DOTSBML_DOT__peg.1799 or 1613__SBML_DOTSBML_DOT__peg.2016 or 1613__SBML_DOTSBML_DOT__peg.2147 or 1613__SBML_DOTSBML_DOT__peg.2148 or 1613__SBML_DOTSBML_DOT__peg.2149 or 1613__SBML_DOTSBML_DOT__peg.614 or 1613__SBML_DOTSBML_DOT__peg.808.
- NAD + 1,3-Propanediol <-> NADH + H+ + 3-Hydroxypropanal in the cytosol. propane-1,3-diol:NAD+ 1-oxidoreductase (EC 1.1.1.202), encoded by 1613__SBML_DOTSBML_DOT__peg.925 or 1613__SBML_DOTSBML_DOT__peg.925.

Genes: 1613__SBML_DOTSBML_DOT__peg.1021, 1613__SBML_DOTSBML_DOT__peg.365, 1613__SBML_DOTSBML_DOT__peg.366, 1613__SBML_DOTSBML_DOT__peg.1715, 1613__SBML_DOTSBML_DOT__peg.1799, 1613__SBML_DOTSBML_DOT__peg.2016, 1613__SBML_DOTSBML_DOT__peg.2147, 1613__SBML_DOTSBML_DOT__peg.2148, 1613__SBML_DOTSBML_DOT__peg.2149, 1613__SBML_DOTSBML_DOT__peg.614, 1613__SBML_DOTSBML_DOT__peg.808, 1613__SBML_DOTSBML_DOT__peg.925